A KEGG organism pathway
Organism: Acinetobacter sp. DUT-2 (Prokaryotes > Bacteria > other Gammaproteobacteria > Acinetobacter)
The steps and any description are KEGG's general ones. This genome's genes are matched to them by orthology.
Only part of this genome's gene assignments is listed here.

Reaction sequence 1 (genes listed for only part of it)
Step 1: D-Galactose <=> alpha-D-Galactose (R10619, EC 5.1.3.3). Catalysed by aldose 1-epimerase: A0J50_12625.
Step 2: alpha-D-Galactose => alpha-D-Galactose 1-phosphate. Reaction R01092.
Step 3: alpha-D-Galactose 1-phosphate + UDP-glucose <=> UDP-alpha-D-galactose + D-Glucose 1-phosphate. Reaction R00955.
Step 4: UDP-alpha-D-galactose <=> UDP-glucose. UDP-glucose <=> UDP-alpha-D-galactose (R00291, EC 5.1.3.2). Catalysed by UDP-glucose 4-epimerase: A0J50_07210.

Further reactions
- D-Glucose 1-phosphate <=> UDP-glucose. UTP + D-Glucose 1-phosphate <=> Diphosphate + UDP-glucose (R00289, EC 2.7.7.9). Catalysed by UTP--glucose-1-phosphate uridylyltransferase: A0J50_17355.
- D-Glucose 1-phosphate <=> alpha-D-Glucose 6-phosphate (R00959, EC 5.4.2.2). Catalysed by phosphomannomutase / phosphoglucomutase: A0J50_13085.

The pathway described above: Galactose metabolism - Acinetobacter sp. DUT-2
KEGG pathway acw00052
Class: Metabolism > Carbohydrate metabolism
